glucosinolate biosynthesis from tryptophan in an organism or community that the file does not name
Subsystem of filtered-Reactions.tbl (DriesClose/Validation-PaRMMoSaHN), a genome-scale metabolic model of an organism or community that the file does not name. It holds 7 reactions and 5 genes.

1. L-Cysteine hydrogen-sulfide-lyase (deaminating; pyruvate-forming) (rxn00566_c0), EC 4.4.1.1, 4.2.1.15
   H2O + L-Cysteine -> H+ + Pyruvate + NH3 + H2S  (cytosol)
   Genes: EGBHEG_14115 or EGBHEG_16955 or EGBHEG_23870 or EGBHEG_23875 or EGBHEG_25975

2. L-Cystine L-Cysteine-lyase (deaminating) (rxn01735_c0), EC 4.4.1.1, 4.2.1.15
   H2O + L-Cystine <-> Pyruvate + NH3 + Thiocysteine  (cytosol)
   Genes: EGBHEG_14115 or EGBHEG_16955 or EGBHEG_23870 or EGBHEG_23875 or EGBHEG_25975

3. Cystathionine L-homocysteine-lyase (deaminating) (rxn00950_c0), EC 4.4.1.13, 4.4.1.6, 4.4.1.8
   H2O + Cystathionine -> Pyruvate + NH3 + Homocysteine  (cytosol)
   Genes: EGBHEG_14115 or EGBHEG_16955 or EGBHEG_23875 or EGBHEG_25975

4. Selenocystathionine L-homocysteine-lyase (deaminating) (rxn03379_c0), EC 4.4.1.13, 4.4.1.6, 4.4.1.8
   H2O + Selenocystathionine -> Pyruvate + NH3 + Selenohomocysteine  (cytosol)
   Genes: EGBHEG_14115 or EGBHEG_16955 or EGBHEG_23875 or EGBHEG_25975

5. S-Alkyl-L-cysteine alkylthiol-lyase (deaminating) (rxn06282_c0), EC 4.4.1.13, 4.4.1.6, 4.4.1.8
   H2O + H+ + S-Alkyl-L-cysteine -> Pyruvate + NH3 + Alkyl thiol  (cytosol)
   Genes: EGBHEG_14115 or EGBHEG_16955 or EGBHEG_23875 or EGBHEG_25975

6. RS-CH2-CH(NH3+)COO- thiol-lyase (deaminating) (rxn06404_c0), EC 4.4.1.13, 4.4.1.6, 4.4.1.8
   H2O + H+ + S-Aryl-L-cysteine -> Pyruvate + NH3 + RSH  (cytosol)
   Genes: EGBHEG_14115 or EGBHEG_16955 or EGBHEG_23875 or EGBHEG_25975

7. L-cystathionine L-homocysteine-lyase (deaminating; pyruvate-forming) (rxn15166_c0), EC 4.4.1.13, 4.4.1.6, 4.4.1.8
   H2O + (2R)-2-azaniumyl-4-{[(2R)-2-azaniumyl-2-carboxylatoethyl]sulfanyl}butanoate -> Pyruvate + NH3 + Homocysteine  (cytosol)
   Genes: EGBHEG_14115 or EGBHEG_16955 or EGBHEG_23875 or EGBHEG_25975

Genes: EGBHEG_14115, EGBHEG_16955, EGBHEG_23870, EGBHEG_23875, EGBHEG_25975